KBase model GCF_000817955.1: Fatty Acid Degradation
Organism: Geobacter pickeringii
5 reactions and 7 genes.
The model file names no subsystems; reactions are grouped by the subsystem or pathway that their identifiers have in BiGG, VMH, KEGG or MetaCyc, so a group may be only a fragment of its pathway.

1. Acetyl-CoA:acetyl-CoA C-acetyltransferase (rxn00178_c0), EC 2.3.1.9
   2 Acetyl-CoA <-> CoA + Acetoacetyl-CoA  (cytosol)
   Genes: (GPICK_RS16160 and GPICK_RS09320 and GPICK_RS09375) or (GPICK_RS00425 and GPICK_RS09320 and GPICK_RS16160 and GPICK_RS09375)
   KEGG R00238

2. acyl-CoA dehydrogenase (octanoyl-CoA) (rxn10011_c0)
   NADH + H+ + (2E)-Octenoyl-CoA -> NAD + Octanoyl-CoA  (cytosol)
   Genes: GPICK_RS12090

3. acyl-CoA dehydrogenase (tetradecanoyl-CoA) (rxn10014_c0)
   NADH + H+ + (2E)-Tetradecenoyl-CoA -> NAD + Myristoyl-CoA  (cytosol)
   Genes: GPICK_RS12090

4. (S)-3-Hydroxybutanoyl-CoA hydro-lyase (rxn02167_c0), EC 4.2.1.-, 4.2.1.17, 4.2.1.55
   (S)-3-Hydroxybutyryl-CoA <-> H2O + Crotonyl-CoA  (cytosol)
   Genes: GPICK_RS09460
   KEGG R03026

5. Butanoyl-CoA:oxygen 2-oxidoreductase (rxn00872_c0), EC 1.3.3.6, 1.3.8.1, 1.3.99.-
   Crotonyl-CoA + FADH2 -> FAD + H+ + Butyryl-CoA  (cytosol)
   Genes: GPICK_RS16230
   KEGG R01175